AGORA2 Streptococcus agalactiae MRI Z1 035: Beta-alanine metabolism
Organism: Streptococcus agalactiae MRI Z1 035
5 reactions and 10 genes.

1. Aminobutyraldehyde Dehydrogenase, EC 1.2.1.-, 1.2.1.19, 1.2.1.3
   4-Aminobutanal + H2O + NAD+ → 4-Aminobutanoate + 2 H+ + NADH  (cytosol)
   Genes: WP_000542446.1 or SAG0144_RS121485

2. beta-Alanyl-CoA cmmonia-lyase
   beta-Alanyl-CoA ⇌ H+ + Ammonium + acryloyl-CoA(4-)  (cytosol)
   Genes: WP_000164575.1 or SAG0144_RS119865

3. beta-Alanyl-N(pai)-methyl-L-histidine hydrolase
   Anserine + H2O ⇌ 3-Methylhistidine + beta-alanine  (cytosol)
   Genes: SAG0144_RS113985

4. N-(D-1-carboxyethyl)-beta-alanine:NAD+ oxidoreductase(beta-alanine-forming)
   beta-Alanopine + H2O + NAD+ ⇌ beta-alanine + H+ + NADH + Pyruvate  (cytosol)
   Genes: QOR44_RS06445 or WP_000358398.1 or SAG0144_RS112160

5. N-Acetyl-beta-alanine amidohydrolase
   H2O + N-Acetyl-beta-alanine ⇌ Acetate + beta-alanine  (cytosol)
   Genes: nagA or SAG0144_RS116230

Genes: WP_000542446.1, SAG0144_RS121485, WP_000164575.1, SAG0144_RS119865, SAG0144_RS113985, QOR44_RS06445, WP_000358398.1, SAG0144_RS112160, nagA, SAG0144_RS116230